Path2Models BMID000000142173: Selenocompound metabolism
Organism: Riemerella anatipestifer RA-CH-2
6 reactions and 7 genes.
The model assigns no subsystems; reactions are grouped by the KEGG pathway of their KEGG reaction, so a group may be only a fragment of its pathway. Arrows are two-way because the pipeline did not curate directions.

1. Hydrogen selenide:NADP+ oxidoreductase, EC 1.8.1.2, 1.8.1.9
   2 H(+) + 3 H2O + 3 NADP(+) + hydrogen selenide ⇌ 5 H(+) + selenous acid + 3 NADPH  (intracellular)
   Genes: G148_0825 or G148_1647

2. Selenomethionine:tRNAMet ligase (AMP-forming), EC 6.1.1.10
   diphosphate(3-) + AMP + Sem-tRNA(Met) ⇌ L-selenomethionine + ATP + tRNA(Met)  (intracellular)
   Genes: G148_1229

3. 5-methyltetrahydropteroyltri-L-glutamate:L-selenohomocysteine Se-methyltransferase, EC 2.1.1.13, 2.1.1.14
   5 H(+) + L-selenomethionine + tetrahydropteroyltri-L-glutamate(4-) ⇌ 5 H(+) + selenohomocysteine + 5-methyltetrahydropteroyltri-L-glutamate(4-)  (intracellular)
   Genes: G148_1110 or G148_1801 or G148_1802

4. L-selenocysteine selenide-lyase (L-alanine-forming), EC 4.4.1.16
   H(+) + L-alanine zwitterion + an oxidized electron acceptor + hydrogen selenide ⇌ AH2 + L-selenocysteine zwitterion  (intracellular)
   Genes: G148_0223

5. Se-methyl-L-selenocysteine methaneselenol-lyase (deaminating; pyruvate-forming), EC 4.4.1.16
   H2O + Se-methyl-L-selenocysteine zwitterion ⇌ NH4(+) + pyruvate + methylselenol  (intracellular)
   Genes: G148_0223

6. methaneselenol:NADP+ oxidoreductase, EC 1.8.1.9
   2 H2O + 2 NADP(+) + methylselenol ⇌ 2 H(+) + Methylselenic acid + 2 NADPH  (intracellular)
   Genes: G148_0825 or G148_1647